AGORA2 Escherichia coli O104 H4 str 11 03439: Drug metabolism
Organism: Escherichia coli O104 H4 str 11 03439
185 reactions and 4 genes.

reaction | equation | compartment | EC | gene rule | PMID
1HIBUP_S_GLCAASE: 1-hydroxy S-ibuprofen beta-glucuronidase | 1-hydroxy S-ibuprofen-glucuronide + H2O => 1-hydroxy S-ibuprofen + D-glucuronate + H+ | cytosol | - | 1240775.3.3344_56.peg | -
1HMDGLUC_GLCAASE: 1-OH-midazolam-glucuronide beta-glucuronidase | 1-OH-midazolam-glucuronide + H2O => 1-OH-midazolam + D-glucuronate | cytosol | - | 1240775.3.3344_56.peg | -
2HATVACIDGLUC_GLCAASE: 2-hydroxy-atorvastatin-acyl-glucuronide beta-glucuronidase | 2-hydroxy-atorvastatin-acyl-glucuronide + H2O => 2-hydroxy-atorvastatin-acid / ortho-hydroxy-atorvastatin acid + D-glucuronate + H+ | cytosol | - | 1240775.3.3344_56.peg | -
2HATVLACGLUC_GLCAASE: 2-hydroxy-atorvastatin-lactone-glucuronide beta-glucuronidase | 2-hydroxy-atorvastatin-lactone-glucuronide + H2O => 2-hydroxy-atorvastatin-lactone / ortho-hydroxy-atorvastatin lactone + D-glucuronate | cytosol | - | 1240775.3.3344_56.peg | -
2HIBUP_S_GLCAASE: 2-hydroxy-S-ibuprofen beta-glucuronidase | 2-hydroxy S-ibuprofen-glucuronide + H2O => 2-hydroxy-S-ibuprofen + D-glucuronate + H+ | cytosol | - | 1240775.3.3344_56.peg | -
2OH_CBZ_GLC_GLCAASE: 2-Hydroxy Carbamazepine Glucuronide beta-glucuronidase | 2-Hydroxy Carbamazepine Glucuronide + H2O => 2-Hydroxycarbamazepine + D-glucuronate | cytosol | - | 1240775.3.3344_56.peg | -
2OH_MTZ_GLC_GLCAASE: 2-Hydroxymetronidazole Glucuronide beta-glucuronidase | 2-Hydroxymetronidazole Glucuronide + H2O => 2-Hydroxymetronidazole + D-glucuronate | cytosol | - | 1240775.3.3344_56.peg | -
3HIBUP_S_GLCAASE: 3-hydroxy S-ibuprofen beta-glucuronidase | 3-hydroxy S-ibuprofen-glucuronide + H2O => 3-hydroxy S-ibuprofen + D-glucuronate + H+ | cytosol | - | 1240775.3.3344_56.peg | -
3OH_CBZ_GLC_GLCAASE: 3-Hydroxy Carbamazepine Glucuronide beta-glucuronidase | 3-Hydroxy Carbamazepine Glucuronide + H2O => 3-Hydroxycarbamazepine + D-glucuronate | cytosol | - | 1240775.3.3344_56.peg | -
3OH_DLOR_GLC_GLCAASE: 3-Hydroxydesloratadine Glucuronide beta-glucuronidase | 3-Hydroxydesloratadine Glucuronide + H2O => 3-Hydroxydesloratadine + D-glucuronate | cytosol | - | 1240775.3.3344_56.peg | -
3OH_MDEA_GLC_GLCAASE: 3-Hydroxy N-Desethylamiodarone Glucuronide (3-Hydroxy_MDEA_Glc) (M15) beta-glucuronidase | 3-Hydroxy N-Desethylamiodarone Glucuronide (3-Hydroxy_MDEA_Glc) (M15) + H2O => 3-Hydroxy N-Desethylamiodarone (3-Hydroxy_MDEA) (M8) + D-glucuronate | cytosol | - | 1240775.3.3344_56.peg | -
3OH_MXN_GLC_GLCAASE: 3-Hydroxymorphinan O-Glucuronide beta-glucuronidase | 3-Hydroxymorphinan O-Glucuronide + H2O => 3-Hydroxymorphinan + D-glucuronate | cytosol | - | 1240775.3.3344_56.peg | -
4DH_TPNO_1GLC_GLCAASE: 4-Dehydroxytempol 1-O-Glucuronide beta-glucuronidase | 4-Dehydroxytempol 1-O-Glucuronide + H2O => 4-Dehydroxytempol + D-glucuronate + H+ | cytosol | - | 1240775.3.3344_56.peg | -
4HMDGLUC_GLCAASE: 4-OH-midazolam-glucuronide beta-glucuronidase | 4-OH-midazolam-glucuronide + H2O => 4-OH-midazolam + D-glucuronate | cytosol | - | 1240775.3.3344_56.peg | -
4OH_DCF_GLC_GLCAASE: 4-Hydroxydiclofenac Glucuronide beta-glucuronidase | 4-Hydroxydiclofenac Glucuronide + H2O => 4-Hydroxydiclofenac + D-glucuronate + H+ | cytosol | - | 1240775.3.3344_56.peg | -
4OH_KP_GLC_GLCAASE: 4-Hydroxybenzyl Ketoprofen Glucuronide beta-glucuronidase | 4-Hydroxybenzyl Ketoprofen Glucuronide + H2O => 4-Hydroxybenzyl Ketoprofen + D-glucuronate + H+ | cytosol | - | 1240775.3.3344_56.peg | -
4OH_LEVOLE_GLC_GLCAASE: 4-Hydroxy Levamisole Glucuronide beta-glucuronidase | 4-Hydroxy Levamisole Glucuronide + H2O => 4-Hydroxy Levamisole (M1) + D-glucuronate | cytosol | - | 1240775.3.3344_56.peg | -
4OH_METH_GLC_GLCAASE: 4-Hydroxymethamphetamine Glucuronide beta-glucuronidase | 4-Hydroxymethamphetamine Glucuronide + H2O => 4-Hydroxymethamphetamine + D-glucuronate + H+ | cytosol | - | 1240775.3.3344_56.peg | -
4OH_PROPL_GLC_GLCAASE: 4-Hydroxypropranolol Glucuronide beta-glucuronidase | 4-Hydroxypropranolol Glucuronide + H2O => 4-Hydroxypropanolol + D-glucuronate | cytosol | - | 1240775.3.3344_56.peg | -
4OH_TRZ_GLC_GLCAASE: 4-Hydroxy Triazolam Glucuronide beta-glucuronidase | 4-Hydroxy Triazolam Glucuronide + H2O => 4-Hydroxytriazolam + D-glucuronate | cytosol | - | 1240775.3.3344_56.peg | -
4OH_VCZ_GLC_GLCAASE: 4-Hydroxyvoriconazole Glucuronide beta-glucuronidase | 4-Hydroxyvoriconazole Glucuronide + H2O => 4-Hydroxyvoriconazole + D-glucuronate + H+ | cytosol | - | 1240775.3.3344_56.peg | -
56DFURADH: Dihydrouracil Dehydrogenase (NADP) (5,6-dihydro-fluorouracil) | 5,6-Dihydro-5-fluorouracil + NADP+ <=> 5-Fluorouracil + H+ + NADPH | cytosol | - | 1240775.3.4609_36.peg | -
5OHFVSGLU_GLCAASE: 5-hydroxy-fluvastatin-glucuronide beta-glucuronidase | 5-hydroxy-fluvastatin-glucuronide + H2O => 5-hydroxy-fluvastatin + D-glucuronate | cytosol | - | 1240775.3.3344_56.peg | -
5OH_SULFP_GLC_GLCAASE: 5-Hydroxy-Sulfapyridine-O-Glucuronide beta-glucuronidase | 5-Hydroxy-Sulfapyridine-O-Glucuronide + H2O => 5-Hydroxy-Sulfapyridine + D-glucuronate + H+ | cytosol | - | 1240775.3.3344_56.peg | -
6BHGLZGLC_GLCAASE: 6-beta-OH-gliclazide-glucuronide beta-glucuronidase | 6-beta-OH-gliclazide-glucuronide + H2O => 6-beta-OH-gliclazide + D-glucuronate | cytosol | - | 1240775.3.3344_56.peg | -
6OHFVSGLU_GLCAASE: 6-hydroxy-fluvastatin-glucuronide beta-glucuronidase | 6-hydroxy-fluvastatin-glucuronide + H2O => 6-hydroxy-fluvastatin + D-glucuronate | cytosol | - | 1240775.3.3344_56.peg | -
7BHGLZ_GLCAASE: 7-beta-OH-gliclazide beta-glucuronidase | 7-beta-OH-gliclazide-glucuronide + H2O => 7-beta-OH-gliclazide + D-glucuronate | cytosol | - | 1240775.3.3344_56.peg | -
7OH_EFV_GLC_GLCAASE: 7-hydroxy-Efavirenz Glucuronide beta-glucuronidase | 7-hydroxy-Efavirenz Glucuronide + H2O => 7-hydroxy-Efavirenz + D-glucuronate + H+ | cytosol | - | 1240775.3.3344_56.peg | -
814DIOH_EFV_GLC_GLCAASE: 8 14-Dihydroxyefavirenz Glucuronide beta-glucuronidase | 8,14-Dihydroxyefavirenz Glucuronide + H2O => 8,14-Dihydroxyefavirenz + D-glucuronate + H+ | cytosol | - | 1240775.3.3344_56.peg | -
8OH_EFV_GLC_GLCAASE: 8-hydroxy-Efavirenz Glucuronide beta-glucuronidase | 8-hydroxy-Efavirenz Glucuronide + H2O => 8-hydroxy-Efavirenz + D-glucuronate + H+ | cytosol | - | 1240775.3.3344_56.peg | -
AC5ASAc: 5-aminosalicylic acid acetylation | 5-Aminosalicylic Acid (Mesalamine) + Acetyl-CoA => N-Acetyl-5-Aminosalicylic Acid + CoA | cytosol | - | 1240775.3.3136_48.peg | -
ACMPGLU_GLCAASE: Acetaminophen glucuronide beta-glucuronidase | Acetaminophen glucuronide + H2O => acetaminophen/ paracetamol + D-glucuronate | cytosol | - | 1240775.3.3344_56.peg | -
ACMP_GLC_GLCAASE: Acetaminophen Glucuronide beta-glucuronidase | Acetaminophen Glucuronide + H2O => acetaminophen/ paracetamol + D-glucuronate | cytosol | - | 1240775.3.3344_56.peg | -
AC_AMN_B_GLY_GLC_GLCAASE: Acetyl 4-Aminobenzoylglycine Glucuronide beta-glucuronidase | Acetyl 4-Aminobenzoylglycine Glucuronide + H2O => Acetyl 4-Aminobenzoylglycine + D-glucuronate | cytosol | - | 1240775.3.3344_56.peg | -
ALKP_R788epp: Glycerone Phosphate Phosphohydrolase (Fostamatinib), periplasmatic | O2 [periplasm] + R788 (Fostamatinib) [periplasm] => CO2 [periplasm] + H+ [cytosol] + phosphate [cytosol] + R406 [periplasm] | several | - | - | -
ALPZ_4OH_GLC_GLCAASE: 4-Hydroxyalprazolam Glucuronide beta-glucuronidase | 4-Hydroxyalprazolam Glucuronide + H2O => 4-Hydroxyalprazolam + D-glucuronate | cytosol | - | 1240775.3.3344_56.peg | -
ALPZ_AOH_GLC_GLCAASE: Alpha-Hydroxyalprazolam Glucuronide beta-glucuronidase | Alpha-Hydroxyalprazolam Glucuronide + H2O => Alpha-Hydroxyalprazolam + D-glucuronate | cytosol | - | 1240775.3.3344_56.peg | -
AM14_GLC_GLCAASE: Desmethylalfentanil Glucuronide (AM14 Glucuronide) beta-glucuronidase | Desmethylalfentanil Glucuronide (AM14 Glucuronide) + H2O => Desmethylalfentanil (AM14) + D-glucuronate + H+ | cytosol | - | 1240775.3.3344_56.peg | -
AM1CGLC_GLCAASE: AM1c-glucuronide (cyclosporine) beta-glucuronidase | AM1c-glucuronide (cyclosporine) + H2O => AM1c (cyclosporine) + D-glucuronate | cytosol | - | 1240775.3.3344_56.peg | -
AM5_GLC_GLCAASE: N-(4-Hydroxyphenyl)Propanamide Glucuronide (AM5 Glucuronide) beta-glucuronidase | N-(4-Hydroxyphenyl)Propanamide Glucuronide (AM5 Glucuronide) + H2O => N-(4-Hydroxyphenyl)Propanamide (AM5) + D-glucuronate + H+ | cytosol | - | 1240775.3.3344_56.peg | -
AM6_GLC_GLCAASE: Desmethylnoralfentanil Glucuronide (AM6 Glucuronide) beta-glucuronidase | Desmethylnoralfentanil Glucuronide (AM6 Glucuronide) + H2O => Desmethylnoralfentanil (AM6) + D-glucuronate + H+ | cytosol | - | 1240775.3.3344_56.peg | -
AMIO_C_GLC_GLCAASE: Carboxylamiodarone Glucuronide (M19) beta-glucuronidase | Carboxylamiodarone Glucuronide (M19) + H2O => Carboxylamiodarone (M12) + D-glucuronate + H+ | cytosol | - | 1240775.3.3344_56.peg | -
AMIO_GLC_GLCAASE: Amiodarone Glucuronide (M16) beta-glucuronidase | Amiodarone Glucuronide (M16) + H2O => Amiodarone + D-glucuronate + H+ | cytosol | - | 1240775.3.3344_56.peg | -
AMNTD_M6_GLC_GLCAASE: Amantadine M6 Glucuronide beta-glucuronidase | Amantadine M6 Glucuronide + H2O => Oxidation Product Of M3 M6 + D-glucuronate | cytosol | - | 1240775.3.3344_56.peg | -
AMN_B_GLY_GLC_GLCAASE: 4-Aminobenzoylglycine Glucuronide beta-glucuronidase | 4-Aminobenzoylglycine Glucuronide + H2O => 4-Aminobenzoylglycine + D-glucuronate | cytosol | - | 1240775.3.3344_56.peg | -
ATVACYLGLUC_GLCAASE: atorvastatin-acyl-glucuronide / G2 beta-glucuronidase | atorvastatin-acyl-glucuronide / G2 => atorvastatin-lactone + D-glucuronate | cytosol | - | 1240775.3.3344_56.peg | -
ATVETHGLUC_GLCAASE: atorvastatin-ether-glucuronide -G1 beta-glucuronidase | atorvastatin-ether-glucuronide -G1 + 2 H2O => atorvastatin-acid + 2 D-glucuronate | cytosol | - | 1240775.3.3344_56.peg | -
ATVLACGLUC_GLCAASE: atorvastatin-lactone-ether-glucuronide / G3 beta-glucuronidase | atorvastatin-lactone-ether-glucuronide / G3 + H2O => atorvastatin-lactone + D-glucuronate | cytosol | - | 1240775.3.3344_56.peg | -
BHPM_GLC_GLCAASE: Bis-(P-Hydroxy-Phenyl)-Pyridyl-2-Methane Glucuronide beta-glucuronidase | Bis-(P-Hydroxy-Phenyl)-Pyridyl-2-Methane Glucuronide + H2O => (Bis-(P-Hydroxyphenyl)-Pyridyl-2-Methane + D-glucuronate + H+ | cytosol | - | 1240775.3.3344_56.peg | -
BILR_M10_GLCAASE: BILR M10 beta-glucuronidase | BILR M10 + H2O => BILR 355 + D-glucuronate + H+ | cytosol | - | 1240775.3.3344_56.peg | -
BILR_M12_GLCAASE: BILR M12 beta-glucuronidase | BILR M12 + H2O => BILR M7 + D-glucuronate + H+ | cytosol | - | 1240775.3.3344_56.peg | -
BILR_M15_GLCAASE: BILR M15 beta-glucuronidase | BILR M15 + H2O => BILR M14 + D-glucuronate + H+ | cytosol | - | 1240775.3.3344_56.peg | -
BILR_M16_GLCAASE: BILR M16 beta-glucuronidase | BILR M16 + H2O => BILR 355 + D-glucuronate + H+ | cytosol | - | 1240775.3.3344_56.peg | -
BSN_GLC_GLCAASE: Bosentan Glucuronide beta-glucuronidase | Bosentan Glucuronide + H2O => Bosentan + D-glucuronate + H+ | cytosol | - | 1240775.3.3344_56.peg | -
BZ_GLC_GLCAASE: Benzoic Acid Glucuronide beta-glucuronidase | Benzoic Acid Glucuronide + H2O => benzoate + D-glucuronate + H+ | cytosol | - | 1240775.3.3344_56.peg | -
CAP_NRepp: Chloramphenicol Microbiota nitroreduction, periplasmatic | Chloramphenicol [periplasm] + H+ [cytosol] + NADPH [cytosol] <=> H2O [cytosol] + NADP+ [cytosol] + Nitrosochloramphenicol [periplasm] | several | - | - | -
CARIBUP_S_GLCAASE: S-carboxy ibuprofen beta-glucuronidase | S-carboxy ibuprofen glucuronide + H2O => S-carboxy ibuprofen + D-glucuronate + H+ | cytosol | - | 1240775.3.3344_56.peg | -
CBZ_GLC_GLCAASE: Carbamazepine Glucuronide beta-glucuronidase | Carbamazepine Glucuronide + H2O => Carbamazepine + D-glucuronate | cytosol | - | 1240775.3.3344_56.peg | -
CCOuqpp: Cytochrome Cbb3 oxidase (Ubiquinol), periplasmatic | 4 H+ [cytosol] + 0.5 O2 [cytosol] + Ubiquinol-8 [cytosol] => H2O [cytosol] + 4 H+ [periplasm] + Ubiquinone-8 [cytosol] | several | - | - | -
CD6168_GLC_GLCAASE: CD6168 Glucuronide beta-glucuronidase | CD6168 Glucuronide + H2O => CD6168 + D-glucuronate + 2 H+ | cytosol | - | 1240775.3.3344_56.peg | -
CHLPHNCL_GLC_GLCAASE: Chloramphenicol 3-Glucuronide beta-glucuronidase | Chloramphenicol 3-Glucuronide + H2O => Chloramphenicol + D-glucuronate | cytosol | - | 1240775.3.3344_56.peg | -
CLCXB_C_GLC_GLCAASE: Carboxycelecoxib Glucuronide beta-glucuronidase | Carboxycelecoxib Glucuronide + H2O => Carboxycelecoxib + D-glucuronate + H+ | cytosol | - | 1240775.3.3344_56.peg | -
CLCXB_GLC_GLCAASE: Celecoxib Glucuronide beta-glucuronidase | Celecoxib Glucuronide + H2O => Celecoxib + D-glucuronate | cytosol | - | 1240775.3.3344_56.peg | -
CLOBI_GLC_GLCAASE: Clopidogrel Acyl-Beta-D-Glucuronide beta-glucuronidase | Clopidogrel Acyl-Beta-D-Glucuronide + H2O => Clopidogrel Carboxylic Acid + D-glucuronate | cytosol | - | 1240775.3.3344_56.peg | -
CVM1GLUC_GLCAASE: cerivastatin-M1-glucuronide beta-glucuronidase | cerivastatin-M1-glucuronide + H2O => cerivastatin-M1 + D-glucuronate | cytosol | - | 1240775.3.3344_56.peg | -
CVM23GLUC_GLCAASE: cerivastatin-M23-glucuronide beta-glucuronidase | cerivastatin-M23-glucuronide + H2O => cerivastatin-M23 + D-glucuronate | cytosol | - | 1240775.3.3344_56.peg | -
CZP_NRepp: Clonazepam Microbiota nitroreduction, periplasmatic | Clonazepam [periplasm] + 3 H+ [cytosol] + 3 NADPH [cytosol] <=> 7-Aminoclonazepam [periplasm] + 2 H2O [cytosol] + 3 NADP+ [cytosol] | several | - | - | -
DAA_GLC_GLCAASE: Deaminated Amiodarone Glucuronide (M14) beta-glucuronidase | Deaminated Amiodarone Glucuronide (M14) + H2O => Deaminated Amiodarone (M5) + D-glucuronate | cytosol | - | 1240775.3.3344_56.peg | -
DCF_GLC_GLCAASE: Diclofenac Acyl Glucuronide beta-glucuronidase | Diclofenac Acyl Glucuronide + H2O => Diclofenac + D-glucuronate + H+ | cytosol | - | 1240775.3.3344_56.peg | -
DDEA_GLC_GLCAASE: Di-N-Desethylamiodarone Glucuronide Conjugate (DDEA_Glc) beta-glucuronidase | Di-N-Desethylamiodarone Glucuronide Conjugate (DDEA_Glc) + H2O => Di-N-Desethylamiodarone (DDEA) + D-glucuronate | cytosol | - | 1240775.3.3344_56.peg | -
DES_ASTZL_GLC_GLCAASE: Desmethylastemozole Glucuronide beta-glucuronidase | Desmethylastemozole Glucuronide + H2O => Desmethylastemizole + D-glucuronate | cytosol | - | 1240775.3.3344_56.peg | -
DIGOXIN_GLC_GLCAASE: Digoxin 16-Glucuronide beta-glucuronidase | Digoxin 16-Glucuronide + H2O => Digoxin + D-glucuronate + H+ | cytosol | - | 1240775.3.3344_56.peg | -
DLB_GLC_GLCAASE: Deleobuvir Glucuronide beta-glucuronidase | Deleobuvir Glucuronide + H2O => Deleobuvir + D-glucuronate + 2 H+ | cytosol | - | 1240775.3.3344_56.peg | -
DNPZ_M11_GLCAASE: Donepezil Metabolite M11 beta-glucuronidase | Donepezil Metabolite M11 + H2O => 6-O-Desmethyldonepezil + D-glucuronate | cytosol | - | 1240775.3.3344_56.peg | -
DNPZ_M12_GLCAASE: Donepezil Metabolite M12 beta-glucuronidase | Donepezil Metabolite M12 + H2O => 5-O-Desmethyl Donepezil + D-glucuronate | cytosol | - | 1240775.3.3344_56.peg | -
DNPZ_M13_GLCAASE: Donepezil Metabolite M13 beta-glucuronidase | Donepezil Metabolite M13 + H2O => Donepezil Metabolite M9 + D-glucuronate | cytosol | - | 1240775.3.3344_56.peg | -
DNPZ_M14_GLCAASE: Donepezil Metabolite M14 beta-glucuronidase | Donepezil Metabolite M14 + H2O => Donepezil Metabolite M9 + D-glucuronate | cytosol | - | 1240775.3.3344_56.peg | -
DOH_ETR_GLC_GLCAASE: Etravarine Dihydroxylated Glucuronide beta-glucuronidase | Etravarine Dihydroxylated Glucuronide + H2O => Etravarine Dihydroxylated (M4, M5, M6) + D-glucuronate + H+ | cytosol | - | 1240775.3.3344_56.peg | -
DOH_VCZ_GLC_GLCAASE: Dihydroxyvoriconazole Glucuronide beta-glucuronidase | Dihydroxyvoriconazole Glucuronide + H2O => Dihydroxyvoriconazole + D-glucuronate + H+ | cytosol | - | 1240775.3.3344_56.peg | -
DXO_GLC_GLCAASE: Dextrorphan O-Glucuronide beta-glucuronidase | Dextrorphan O-Glucuronide + H2O => Dextrorphan + D-glucuronate + H+ | cytosol | - | 1240775.3.3344_56.peg | -
EFV_GLC_GLCAASE: Efavirenz Glucuronide beta-glucuronidase | Efavirenz Glucuronide + H2O => Efavirenz + D-glucuronate + H+ | cytosol | - | 1240775.3.3344_56.peg | -
ELTR_GLC_GLCAASE: Eltrombopag Glucuronide (M2) beta-glucuronidase | Eltrombopag Glucuronide (M2) + H2O => Eltrombopag + D-glucuronate + H+ | cytosol | - | 1240775.3.3344_56.peg | -
ELTR_M4_GLCAASE: Eltrombopag M4 (Glucuronide Conjugate) beta-glucuronidase | Eltrombopag M4 (Glucuronide Conjugate) + H2O => D-glucuronate + H+ + Sb_Y (Intermediate Of M4) | cytosol | - | 1240775.3.3344_56.peg | -
ESTRADIOLGLC_GLCAASE: Estradiol-17-glucuronide beta-glucuronidase | 17beta-estradiol 3-glucosiduronic acid + H2O => Estradiol c + D-glucuronate + H+ | cytosol | - | 1240775.3.3344_56.peg | -
ESTRIOLGLC_GLCAASE: Estriol-16-glucuronide beta-glucuronidase | 16-Glucuronide-estriol + H2O => Estriol c + D-glucuronate + H+ | cytosol | - | 1240775.3.3344_56.peg | -
ESTRONEGLC_GLCAASE: Estrone-3-glucuronide beta-glucuronidase | estrone 3-glucosiduronic acid + H2O => Estrone cytosol + D-glucuronate + H+ | cytosol | - | 1240775.3.3344_56.peg | -
EZTMB_GLC_GLCAASE: Ezetimibe Glucuronide beta-glucuronidase | Ezetimibe Glucuronide + H2O => Ezetimibe + D-glucuronate | cytosol | - | 1240775.3.3344_56.peg | -
FCSND: Cytosine Deaminase (5-Fluorocytosine) | 5-Fluorocytosine + H2O + H+ => 5-Fluorouracil + Ammonium | cytosol | - | 1240775.3.2378.peg | -
FCSNDepp: Cytosine Deaminase (5-Fluorocytosine), periplasmatic | 5-Fluorocytosine + H2O + H+ => 5-Fluorouracil + Ammonium | periplasm | - | - | -
FVSGLUC_GLCAASE: fluvstatin-glucuronide beta-glucuronidase | fluvstatin-glucuronide + H2O => fluvastatin + D-glucuronate | cytosol | - | 1240775.3.3344_56.peg | -
FVSTETGLU_GLCAASE: des-isopropyl-dihydro-fluvastatin-tetranor-glucuronide beta-glucuronidase | des-isopropyl-dihydro-fluvastatin-tetranor-glucuronide + H2O => des-isopropyl-dihydro-fluvastatin-tetranor + D-glucuronate | cytosol | - | 1240775.3.3344_56.peg | -
GLTMN_GLC_GLCAASE: Galantamine Glucuronide beta-glucuronidase | Galantamine Glucuronide + H2O => D-glucuronate + Galantamine | cytosol | - | 1240775.3.3344_56.peg | -
GMFL_GLC_GLCAASE: Gemfibrozil 1-O-Beta-Glucuronide beta-glucuronidase | Gemfibrozil 1-O-Beta-Glucuronide + H2O => D-glucuronate + Gemfibrozil + H+ | cytosol | - | 1240775.3.3344_56.peg | -
GMFL_MIII_GLC_GLCAASE: M3 Glucuronide beta-glucuronidase | M3 Glucuronide + H2O => D-glucuronate + Gemfibrozil M3 (Benzoic Acid Metabolite) + H+ | cytosol | - | 1240775.3.3344_56.peg | -
GMFL_MII_GLC_GLCAASE: M2 Glucuronide beta-glucuronidase | M2 Glucuronide + H2O => D-glucuronate + Gemfibrozil M2 (Benzyl Alcohol Metabolite) + H+ | cytosol | - | 1240775.3.3344_56.peg | -
GMFL_MI_GLC_GLCAASE: M1 Glucuronide beta-glucuronidase | M1 Glucuronide + H2O => D-glucuronate + Gemfibrozil M1 (4-Ring Hydroxylated Metabolite) + H+ | cytosol | - | 1240775.3.3344_56.peg | -
GTACMP_GLCAASE: glucuronide-thiomethyl-acetaminophen conjugate beta-glucuronidase | glucuronide-thiomethyl-acetaminophen conjugate + H2O => D-glucuronate + thiomethyl-conjugate-acetaminophen | cytosol | - | 1240775.3.3344_56.peg | -
HKtpp: H+/K+ Gastric/Non-Gastric P-ATPase And ABC ATPase, periplasmatic | ATP [cytosol] + H2O [cytosol] + potassium [periplasm] => ADP [cytosol] + H+ [periplasm] + potassium [cytosol] + phosphate [cytosol] | several | 3.6.3.10, 3.6.3.12 | - | -
HST_37_DIGLC_GLCAASE: Hesperetin 3 7-Diglucuronide beta-glucuronidase | H2O + Hesperetin 3,7-Diglucuronide => D-glucuronate + Hesperetin 7-O-Glucuronide (Aglycone Of Hesperidin) | cytosol | - | 1240775.3.3344_56.peg | -
HST_7_GLC_GLCAASE: Hesperetin 7-O-Glucuronide (Aglycone Of Hesperidin) beta-glucuronidase | H2O + Hesperetin 7-O-Glucuronide (Aglycone Of Hesperidin) => D-glucuronate + Hesperetin | cytosol | - | 1240775.3.3344_56.peg | -
HST_37_DIGLC_GLCAASE2: Hesperetin 3 7-Diglucuronide beta-glucuronidase | H2O + Hesperetin 3,7-Diglucuronide => D-glucuronate + Hesperetin 3-O-Glucuronide (Aglycone Of Hesperidin) | cytosol | - | 1240775.3.3344_56.peg | -
HST_3_GLC_GLCAASE: Hesperetin 3-O-Glucuronide (Aglycone Of Hesperidin) beta-glucuronidase | H2O + Hesperetin 3-O-Glucuronide (Aglycone Of Hesperidin) => D-glucuronate + Hesperetin | cytosol | - | 1240775.3.3344_56.peg | -
HST_3GLC_7S_GLCAASE: Hesperetin 3-O-Glucuronide 7-Sulfate beta-glucuronidase | H2O + Hesperetin 3-O-Glucuronide 7-Sulfate => D-glucuronate + H+ + Hesperetin 7-O-Sulfate | cytosol | - | 1240775.3.3344_56.peg | -
HST_7GLC_3S_GLCAASE: Hesperetin 7-O-Glucuronide 3-Sulfate beta-glucuronidase | H2O + Hesperetin 7-O-Glucuronide 3-Sulfate => D-glucuronate + H+ + Hesperetin 3-O-Sulfate | cytosol | - | 1240775.3.3344_56.peg | -
IBUPGLUC_GLCAASE: ibuprofen acyl glucuronide beta-glucuronidase | H2O + ibuprofen acyl glucuronide => D-glucuronate + H+ + ibuprofen-S | cytosol | - | 1240775.3.3344_56.peg | -
IMN_GLC_GLCAASE: Indomethacin Glucuronide beta-glucuronidase | H2O + Indomethacin Glucuronide => D-glucuronate + H+ + Indomethacin | cytosol | - | 1240775.3.3344_56.peg | -
INV_M1_GLCAASE: Indanyl Glucuronide M1 beta-glucuronidase | H2O + Indanyl Glucuronide M1 => D-glucuronate + H+ + Indinavir | cytosol | - | 1240775.3.3344_56.peg | -
ISNZDAc: 5-aminosalicylic acid acetylation | Acetyl-CoA + Isoniazid <=> N-Acetylisoniazid + CoA | cytosol | - | 1240775.3.3136_48.peg | -
ISOSORBIDE_5MN_GLC_GLCAASE: Isosorbide 5-Mononitrate 2-Beta-D-Glucuronide beta-glucuronidase | H2O + Isosorbide 5-Mononitrate 2-Beta-D-Glucuronide => D-glucuronate + Isosorbide 5-Mononitrate | cytosol | - | 1240775.3.3344_56.peg | -
KPROFEN_GLC_GLCAASE: Ketoprofen Glucuronide beta-glucuronidase | H2O + Ketoprofen Glucuronide => D-glucuronate + H+ + Ketoprofen (2-(3-Benzoylphenyl)Propionic Acid) | cytosol | - | 1240775.3.3344_56.peg | -
LSTN1GLUC_GLCAASE: Losartan-N1-glucuronide beta-glucuronidase | H2O + Losartan-N1-glucuronide => D-glucuronate + H+ + Losartan | cytosol | - | 1240775.3.3344_56.peg | -
LSTNM4_GLCAASE: Losartan-M4 (glucuronide derivative) beta-glucuronidase | H2O + Losartan-M4 (glucuronide derivative) => D-glucuronate + H+ + Losartan-E3174/ losartan-M6 | cytosol | - | 1240775.3.3344_56.peg | -
LSTNM7_GLCAASE: Losartan-N2-glucuronide / Losartan-M7 beta-glucuronidase | H2O + Losartan-N2-glucuronide / Losartan-M7 => D-glucuronate + H+ + Losartan | cytosol | - | 1240775.3.3344_56.peg | -
MDZGLC_GLCAASE: Midazolam-glucuronide beta-glucuronidase | H2O + Midazolam-Glucuronide => D-glucuronate + H+ + Midazolam | cytosol | - | 1240775.3.3344_56.peg | -
MDZ_GLC_GLCAASE: Midazolam Glucuronide beta-glucuronidase | H2O + Midazolam Glucuronide => D-glucuronate + Midazolam | cytosol | - | 1240775.3.3344_56.peg | -
MISO_GLC_GLCAASE: Misonidazole Glucuronide beta-glucuronidase | H2O + Misonidazole Glucuronide => D-glucuronate + Misonidazole | cytosol | - | 1240775.3.3344_56.peg | -
MRPHN_3GLC_GLCAASE: Morphine 3-Glucuronide beta-glucuronidase | H2O + Morphine 3-Glucuronide => D-glucuronate + H+ + Morphine | cytosol | - | 1240775.3.3344_56.peg | -
MRPHN_6GLC_GLCAASE: Morphine 6-Glucuronide beta-glucuronidase | H2O + Morphine 6-Glucuronide => D-glucuronate + H+ + Morphine | cytosol | - | 1240775.3.3344_56.peg | -
MTZ_GLC_GLCAASE: Metronidazole Beta-D-Glucuronide beta-glucuronidase | H2O + Metronidazole Beta-D-Glucuronide => D-glucuronate + Metronidazole | cytosol | - | 1240775.3.3344_56.peg | -
NSLDP_M5_GLC_GLCAASE: Nisoldipine (M5) Glucuronide beta-glucuronidase | H2O + Nisoldipine (M5) Glucuronide => D-glucuronate + H+ + Nisoldipine (M5) | cytosol | - | 1240775.3.3344_56.peg | -
NVERP_GLC_GLCAASE: Norverapamil Glucuronide beta-glucuronidase | H2O + H+ + Norverapamil Glucuronide => D-glucuronate + Norverapamil | cytosol | - | 1240775.3.3344_56.peg | -
NVERPtepp: beta-glucuronidase reaction product export Norverapamil, periplasmatic | Norverapamil [cytosol] => Norverapamil [periplasm] | several | - | - | -
NZP_NRepp: Nitrazepam Microbiota nitroreduction, periplasmatic | 3 H+ [periplasm] + 3 NADPH [cytosol] + Nitrazepam, Benzalin, Neozepam [periplasm] <=> 7-Amino Nitrozepam [periplasm] + 2 H2O [periplasm] + 3 NADP+ [cytosol] | several | - | - | -
N_OH_PHTN_GLC_GLCAASE: N-Hydroxylated Phenacetin Glucuronide beta-glucuronidase | N-Hydroxylated Phenacetin Glucuronide + H2O => N-Hydroxylated Phenacetin + D-glucuronate | cytosol | - | 1240775.3.3344_56.peg | -
ODSM_EGLTMN_GLC_GLCAASE: O-Desmethylepigalantamine Glucuronide beta-glucuronidase | H2O + O-Desmethylepigalantamine Glucuronide => D-glucuronate + O-Desmethylepigalantamine | cytosol | - | 1240775.3.3344_56.peg | -
ODSM_GLTMN_GLC_GLCAASE: O-Desmethylgalantamine Glucuronide beta-glucuronidase | H2O + O-Desmethylgalantamine Glucuronide => D-glucuronate + O-Desmethylgalantamine | cytosol | - | 1240775.3.3344_56.peg | -
OH_ETR_GLC_GLCAASE: Etravarine Monohydroxylated Glucuronide (M7) beta-glucuronidase | H2O + Etravarine Monohydroxylated Glucuronide (M7) => D-glucuronate + H+ + Etravarine Monohydroxylated (M1, M2, M3) | cytosol | - | 1240775.3.3344_56.peg | -
OH_PBL_GLC_GLCAASE: Phenobarbital O-Glucuronide beta-glucuronidase | H2O + Phenobarbital O-Glucuronide => D-glucuronate + P-Hydroxyphenobarbital | cytosol | - | 1240775.3.3344_56.peg | -
PHPPA_GLC_GLCAASE: 3-(3-Hydroxyphenyl)Propionate Glucuronide beta-glucuronidase | H2O + 3-(3-Hydroxyphenyl)Propionate Glucuronide => D-glucuronate + p-hydroxyphenylpropionic acid | cytosol | - | 1240775.3.3344_56.peg | -
PHTN_GLC_GLCAASE: Phenacetin Glucuronide beta-glucuronidase | H2O + Phenacetin Glucuronide => N-Hydroxylated Phenacetin + D-glucuronate | cytosol | - | 1240775.3.3344_56.peg | -
PROB_GLC_GLCAASE: Probenecid Acyl Beta-D-Glucuronide beta-glucuronidase | H2O + Probenecid Acyl Beta-D-Glucuronide => D-glucuronate + H+ + Probenecid | cytosol | - | 1240775.3.3344_56.peg | -
PRONT_GLC_GLCAASE: Prontosil Glucuronide beta-glucuronidase | H2O + Prontosil Glucuronide => D-glucuronate + Prontosil | cytosol | - | 1240775.3.3344_56.peg | -
PROPL_GLC_GLCAASE: Propranolol Glucuronide beta-glucuronidase | H2O + Propranolol Glucuronide => D-glucuronate + Propranolol | cytosol | - | 1240775.3.3344_56.peg | -
PRX_MII_GLC_GLCAASE: Paroxetine Mii Glucuronide beta-glucuronidase | H2O + Paroxetine Mii Glucuronide => D-glucuronate + H+ + Paroxetine Mii | cytosol | - | 1240775.3.3344_56.peg | -
PRX_MI_GLC_GLCAASE: Paroxetine Mi Glucuronide beta-glucuronidase | H2O + Paroxetine Mi Glucuronide => D-glucuronate + H+ + Paroxetine Mi | cytosol | - | 1240775.3.3344_56.peg | -
PTVSTGLUC_GLCAASE: pitavastatin-glucuronide beta-glucuronidase | 2 H2O + pitavastatin-glucuronide => 2 D-glucuronate + 2 H+ + pitavastatin | cytosol | - | 1240775.3.3344_56.peg | -
PVSGLUC_GLCAASE: pravastatin glucuronide beta-glucuronidase | H2O + pravastatin glucuronide => D-glucuronate + pravastatin | cytosol | - | 1240775.3.3344_56.peg | -
R406_GLC_GLCAASE: Lactam N-Glucuronide Of R406 beta-glucuronidase | H2O + Lactam N-Glucuronide Of R406 => D-glucuronate + H+ + R406 | cytosol | - | 1240775.3.3344_56.peg | -
R529_GLC_GLCAASE: Glucuronide R529 beta-glucuronidase | H2O + Glucuronide R529 => D-glucuronate + H+ + R529 | cytosol | - | 1240775.3.3344_56.peg | -
REGFNB_GLC_GLCAASE: Regorafenib-glucuronide beta-glucuronidase | H2O + regorafenib-N-ß-glucuronide => D-glucuronate + H+ + Regorafenib | cytosol | - | 1240775.3.3344_56.peg | -
REP_GLC_GLCAASE: Repaglinide Acyl-Beta-D-Glucuronide beta-glucuronidase | H2O + Repaglinide Acyl-Beta-D-Glucuronide => D-glucuronate + H+ + Repaglinide | cytosol | - | 1240775.3.3344_56.peg | -
RPN_104557_CB_GLC_GLCAASE: SKF 104557 Carbamyl Glucuronide beta-glucuronidase | H2O + SKF 104557 Carbamyl Glucuronide => CO2 + D-glucuronate + H+ + SKF 104557 (N-Despropyl Ropinirole) | cytosol | - | 1240775.3.3344_56.peg | -
RPN_96990_GLC_GLCAASE: SKF 96990 Glucuronide beta-glucuronidase | H2O + SKF 96990 Glucuronide => D-glucuronate + SKF 96990 | cytosol | - | 1240775.3.3344_56.peg | -
RPN_OH_GLC_GLCAASE: SKF 89124 Glucuronide beta-glucuronidase | H2O + SKF 89124 Glucuronide => D-glucuronate + Hydroxy Ropinirole | cytosol | - | 1240775.3.3344_56.peg | -
RSVGLUC_GLCAASE: rosuvastatin-glucuronide beta-glucuronidase | 2 H2O + rosuvastatin-glucuronide => 2 D-glucuronate + 2 H+ + rosuvastatin | cytosol | - | 1240775.3.3344_56.peg | -
R_6OH_WARF_GLC_GLCAASE: R-6-Hydroxywarfarin Glucuronate beta-glucuronidase | R-6-Hydroxywarfarin Glucuronate + H2O => R-6-Hydroxywarfarin + D-glucuronate + 2 H+ | cytosol | - | 1240775.3.3344_56.peg | -
R_7OH_WARF_GLC_GLCAASE: R-7-Hydroxy Warfarin Glucuronate beta-glucuronidase | R-7-Hydroxy Warfarin Glucuronate + H2O => R-7-Hydroxywarfarin + D-glucuronate + 2 H+ | cytosol | - | 1240775.3.3344_56.peg | -
R_8OH_WARF_GLC_GLCAASE: R-8-Hydroxywarfarin Glucuronate beta-glucuronidase | R-8-Hydroxywarfarin Glucuronate + H2O => R-8-Hydroxywarfarin + D-glucuronate + 2 H+ | cytosol | - | 1240775.3.3344_56.peg | -
SCH_488128_GLCAASE: SCH 488128 beta-glucuronidase | H2O + SCH 488128 => Ezetimibe + D-glucuronate | cytosol | - | 1240775.3.3344_56.peg | -
SCH_57871_GLC_GLCAASE: SCH 57871 Glucuronide beta-glucuronidase | H2O + SCH 57871 Glucuronide => D-glucuronate + SCH 57871 | cytosol | - | 1240775.3.3344_56.peg | -
SELRdmqpp: Selenate reductase (2-demethylmenaquinone), periplasmatic | 2-Demethylmenaquinol 8 [cytosol] + selenate [periplasm] => 2-Demethylmenaquinone 8 [cytosol] + H2O [periplasm] + selenite [periplasm] | several | - | - | -
SELRmqpp: Selenate reductase (Menaquinol), periplasmatic | Menaquinol 8 [cytosol] + selenate [periplasm] => H2O [periplasm] + Menaquinone 8 [cytosol] + selenite [periplasm] | several | - | - | -
SFND_1689_GLC_GLCAASE: Nw 1689 Acyl Glucuronide beta-glucuronidase | H2O + Nw 1689 Acyl Glucuronide => D-glucuronate + H+ + Nw 1689 (N-Dealkylated Safinamide) | cytosol | - | 1240775.3.3344_56.peg | -
SFTZ_GLC_GLCAASE: Sulfathiazole Glucuronide beta-glucuronidase | H2O + Sulfathiazole Glucuronide => D-glucuronate + Sulfathiazole | cytosol | - | 1240775.3.3344_56.peg | -
SIMVGLUC_GLCAASE: simvastatin-acyl-glucuronide beta-glucuronidase | H2O + simvastatin-acyl-glucuronide => D-glucuronate + H+ + simvastatin dihydroxy acid form | cytosol | - | 1240775.3.3344_56.peg | -
SMAP_GLC_GLCAASE: 2-Sulfamoylacetylphenol Glucuronide beta-glucuronidase | H2O + 2-Sulfamoylacetylphenol Glucuronide => D-glucuronate + H+ + 2-Sulfamoylacetylphenol | cytosol | - | 1240775.3.3344_56.peg | -
SN38G_GLCAASE: SN38 glucuronide beta-glucuronidase | H2O + SN38 glucuronide => D-glucuronate + H+ + SN-38 | cytosol | - | 1240775.3.3344_56.peg | -
SPZ_GLC_GLCAASE: Sulfinpyrazone Glucuronide beta-glucuronidase | H2O + Sulfinpyrazone Glucuronide => D-glucuronate + Sulfinpyrazone | cytosol | - | 1240775.3.3344_56.peg | -
SPZ_SFN_GLC_GLCAASE: Sulfinpyrazone Sulfone Glucuronide beta-glucuronidase | H2O + Sulfinpyrazone Sulfone Glucuronide => D-glucuronate + Sulfinpyrazone Sulfone | cytosol | - | 1240775.3.3344_56.peg | -
STG_M3_GLCAASE: Sitagliptin M3 (Ether Glucuronide Conjugate Of A Hydroxylated Derivative) beta-glucuronidase | H2O + Sitagliptin M3 (Ether Glucuronide Conjugate Of A Hydroxylated Derivative) => D-glucuronate + Sitagliptin | cytosol | - | 1240775.3.3344_56.peg | -
STG_M4_GLCAASE: Sitagliptin M4 (N-Carbomyl Glucuronide Conjugate) beta-glucuronidase | H2O + H+ + Sitagliptin M4 (N-Carbomyl Glucuronide Conjugate) => CO2 + D-glucuronate + Sitagliptin | cytosol | - | 1240775.3.3344_56.peg | -
S_4OH_WARF_GLC_GLCAASE: S-4-Hydroxywarfarin Glucuronate beta-glucuronidase | S-4-Hydroxywarfarin Glucuronate + H2O => S-4-Hydroxywarfarin + D-glucuronate + 2 H+ | cytosol | - | 1240775.3.3344_56.peg | -
S_6OH_WARF_GLC_GLCAASE: S-6-Hydroxywarfarin Glucuronate beta-glucuronidase | S-6-Hydroxywarfarin Glucuronate + H2O => S-6-Hydroxywarfarin + D-glucuronate + 2 H+ | cytosol | - | 1240775.3.3344_56.peg | -
TAT_GLCAASE: N-(2-Methyl-3-Chlorophenyl)-Anthranilic Acid beta-glucuronidase | H2O + N-(2-Methyl-3-Chlorophenyl)-Anthranilic Acid => D-glucuronate + H+ + Tolfenamic Acid | cytosol | - | 1240775.3.3344_56.peg | -
TGZ_GLC_GLCAASE: Troglitazone Glucuronide beta-glucuronidase | H2O + Troglitazone Glucuronide => D-glucuronate + Troglitazone | cytosol | - | 1240775.3.3344_56.peg | -
THD2pp: NAD(P) transhydrogenase, periplasmatic | 2 H+ [periplasm] + NADH [cytosol] + NADP+ [cytosol] => 2 H+ [cytosol] + NAD+ [cytosol] + NADPH [cytosol] | several | 1.6.1.1 | - | -
TLF_A_M1_GLCAASE: N-(2-Hydroxymethyl-3-Chlorophenyl)-Anthranilic Acid beta-glucuronidase | H2O + N-(2-Hydroxymethyl-3-Chlorophenyl)-Anthranilic Acid => D-glucuronate + H+ + Tolfenamic Acid 2 | cytosol | - | 1240775.3.3344_56.peg | -
TLF_A_M2_GLCAASE: N-(2-Hydroxymethyl-3-Chloro-4-Hydroxyphenyl)-Anthranilic Acid beta-glucuronidase | H2O + N-(2-Hydroxymethyl-3-Chloro-4-Hydroxyphenyl)-Anthranilic Acid => D-glucuronate + H+ + Tolfenamic Acid 2A | cytosol | - | 1240775.3.3344_56.peg | -
TLF_A_M3_GLCAASE: N-(2-Formyl-3-Chlorophenyl) Anthranilic Acid beta-glucuronidase | H2O + N-(2-Formyl-3-Chlorophenyl) Anthranilic Acid => D-glucuronate + H+ + Tolfenamic Acid 3 | cytosol | - | 1240775.3.3344_56.peg | -
TLF_A_M4A_GLCAASE: Tolfenamic Acid M4A beta-glucuronidase | H2O + Tolfenamic Acid M4A => D-glucuronate + H+ + Tolfenamic Acid 1A | cytosol | - | 1240775.3.3344_56.peg | -
TLF_A_M4_GLCAASE: N-(2-Methyl-3- Chloro-4-Hydroxyphenyl)-Anthranilic Acid beta-glucuronidase | H2O + N-(2-Methyl-3- Chloro-4-Hydroxyphenyl)-Anthranilic Acid => D-glucuronate + H+ + Tolfenamic Acid 1A | cytosol | - | 1240775.3.3344_56.peg | -
TLF_A_M5A_GLCAASE: Tolfenamic Acid M5A beta-glucuronidase | H2O + Tolfenamic Acid M5A => D-glucuronate + Tolfenamic Acid 1B | cytosol | - | 1240775.3.3344_56.peg | -
TLF_A_M5B_GLCAASE: Tolfenamic Acid M5B beta-glucuronidase | H2O + Tolfenamic Acid M5B => D-glucuronate + N-(2-Methyl-3-Chloro-5-Hydroxyphenyl)-Anthranilic Acid | cytosol | - | 1240775.3.3344_56.peg | -
TLF_A_M5_GLCAASE: N-(2-Methyl-3-Chloro-5-Hydroxyphenyl)-Anthranilic Acid beta-glucuronidase | H2O + N-(2-Methyl-3-Chloro-5-Hydroxyphenyl)-Anthranilic Acid => D-glucuronate + H+ + Tolfenamic Acid 1B | cytosol | - | 1240775.3.3344_56.peg | -
TLF_A_M6_GLCAASE: N-(2-Carboxy-3-Chlorophenyl)-Anthranilic Acid beta-glucuronidase | H2O + N-(2-Carboxy-3-Chlorophenyl)-Anthranilic Acid => D-glucuronate + H+ + Tolfenamic Acid 4 | cytosol | - | 1240775.3.3344_56.peg | -
TLF_A_M9_GLCAASE: N-(2-Methyl-3-Chloro-4-Metoxyphenyl)-Anthranilic Acid beta-glucuronidase | H2O + N-(2-Methyl-3-Chloro-4-Metoxyphenyl)-Anthranilic Acid => D-glucuronate + H+ + Tolfenamic Acid 1X | cytosol | - | 1240775.3.3344_56.peg | -
TLMS_GLC_GLCAASE: Telmisartan Glucuronide beta-glucuronidase | H2O + Telmisartan Glucuronide => D-glucuronate + H+ + Telmisartan | cytosol | - | 1240775.3.3344_56.peg | -
TOLCP_AC_GLC_GLCAASE: Tolcapone N-Acetyl Amino Glucuronide beta-glucuronidase | H2O + Tolcapone N-Acetyl Amino Glucuronide => D-glucuronate + Tolcapone N-Acetyl Amino Metabolite | cytosol | - | 1240775.3.3344_56.peg | -
TOLCP_AM_GLC_GLCAASE: Tolcapone Amine Glucuronide beta-glucuronidase | H2O + Tolcapone Amine Glucuronide => D-glucuronate + Tolcapone Amine Derivative | cytosol | - | 1240775.3.3344_56.peg | -
TOLCP_GLC_GLCAASE: Tolcapone 3-Beta-D-Glucuronide beta-glucuronidase | H2O + Tolcapone 3-Beta-D-Glucuronide => D-glucuronate + Tolcapone | cytosol | - | 1240775.3.3344_56.peg | -
TPNO_1GLC_4G_GLCAASE: Tempol 1-O-Glucuronide And 4-O-Glucoside beta-glucuronidase | H2O + Tempol 1-O-Glucuronide And 4-O-Glucoside => D-glucuronate + H+ + Tempol 4-O-Glucoside | cytosol | - | 1240775.3.3344_56.peg | -
TPNO_4GLC_GLCAASE: Tempol 4-O-Glucuronide beta-glucuronidase | H2O + Tempol 4-O-Glucuronide => D-glucuronate + H+ + Tempol Hydroxylamine | cytosol | - | 1240775.3.3344_56.peg | -
TSACMGLUC_GLCAASE: thiomethyl-sulphoxide-acetaminophen-glucuronide beta-glucuronidase | H2O + thiomethyl-sulphoxide-acetaminophen-glucuronide => D-glucuronate + thiomethyl-sulphoxide-conjugate-acetaminophen | cytosol | - | 1240775.3.3344_56.peg | -
ELTR_M3_GLCAASE: Eltrombopag M3 (Glucuronide Conjugate) beta-glucuronidase | 2 S-Adenosyl-L-homocysteine + Eltrombopag M3 (Glucuronide Conjugate) + 4 H+ + 2 NADH => 2 S-Adenosyl-L-methionine + D-glucuronate + 2 NAD+ + Sb-611855 (Intermediate Of M3) | cytosol | - | 1240775.3.3344_56.peg | -
GLC3MEACP_GLCAASE: glucuronide-conjugate of 3-methoxy-acetaminophen beta-glucuronidase | S-Adenosyl-L-methionine + glucuronide-conjugate of 3-methoxy-acetaminophen + H2O => 3-methoxy-acetaminophen + S-Adenosyl-L-homocysteine + D-glucuronate + H+ | cytosol | - | 1240775.3.3344_56.peg | -

Genes: 1240775.3.3344_56.peg, 1240775.3.4609_36.peg, 1240775.3.3136_48.peg, 1240775.3.2378.peg